De Novo Triacylglycerol Biosynthesis TG(i-20:0/i-12:0/19:0) (SMP0040367, PW041271)

Organism: Homo sapiens
Category: Metabolic

Description
A triglyceride (TG, triacylglycerol, TAG, or triacylglyceride) is an ester derived from glycerol and three fatty acids. Triglycerides are the main constituents of body fat in humans and other animals, as well as vegetable fat. They are also present in the blood to enable the bidirectional transference of adipose fat and blood glucose from the liver, and are a major component of human skin oils. (Wikipedia) De novo biosynthesis of triglycerides is also known as the phosphatidic acid pathway, and it is mainly associated with the liver and adipose tissue. All membrane-localized enzymes are coloured dark green in the image. First, dihydroxyacetone phosphate (or glycerone phosphate) from glycolysis is used by the cytosolic enzyme glycerol-3-phosphate dehydrogenase [NAD(+)] to synthesize sn-glycerol 3-phosphate. Second, the mitochondrial outer membrane enzyme glycerol-3-phosphate acyltransferase esterifies an acyl-group to the sn-1 position of sn-glycerol 3-phosphate to form 1-acyl-sn-glycerol 3-phosphate (lysophosphatidic acid or LPA). The next three steps are localized to the endoplasmic reticulum membrane. The enzyme 1-acyl-sn-glycerol-3-phosphate acyltransferase converts LPA into phosphatidic acid (1,2-diacyl-sn-glycerol 3-phosphate) by esterifying an acyl-group to the sn-2 position of the glycerol backbone. Next, magnesium-dependent phosphatidate phosphatase catalyzes the conversion of phosphatidic acid into diacylglycerol. Last, the enzyme diacylglycerol O-acyltransferase synthesizes triacylglycerol from diacylglycerol and a fatty acyl-CoA.

Proteins
Glycerol-3-phosphate acyltransferase 1, mitochondrial (GPAM, Q9HCL2); Glycerol-3-phosphate dehydrogenase [NAD(+)], cytoplasmic (GPD1, P21695); 1-acyl-sn-glycerol-3-phosphate acyltransferase alpha (AGPAT1, Q99943); Diacylglycerol O-acyltransferase 1 (DGAT1, O75907); Phosphatidate phosphatase LPIN1 (LPIN1, Q14693)

Metabolites
Coenzyme A; DG(i-20:0/i-12:0/0:0); Dihydroxyacetone phosphate; Glycerol 3-phosphate; Hydrogen Ion; Isododecanoyl-CoA; Isoeicosanoyl-CoA; LPA(i-20:0/0:0); NAD; NADH; Nonadecanoyl-CoA; PA(i-20:0/i-12:0); Phosphate; TG(i-20:0/i-12:0/19:0); Water

Reactions
1. NADH + Dihydroxyacetone phosphate + Hydrogen Ion => NAD + Glycerol 3-phosphate; catalyst: Glycerol-3-phosphate dehydrogenase [NAD(+)], cytoplasmic (GPD1)
2. Isoeicosanoyl-CoA + Glycerol 3-phosphate => Coenzyme A + LPA(i-20:0/0:0); catalyst: Glycerol-3-phosphate acyltransferase 1, mitochondrial (GPAM)
3. LPA(i-20:0/0:0) + Isododecanoyl-CoA => Coenzyme A + PA(i-20:0/i-12:0); catalyst: 1-acyl-sn-glycerol-3-phosphate acyltransferase alpha (AGPAT1)
4. PA(i-20:0/i-12:0) + Water => DG(i-20:0/i-12:0/0:0) + Phosphate; catalyst: Phosphatidate phosphatase LPIN1 (LPIN1)
5. Nonadecanoyl-CoA + DG(i-20:0/i-12:0/0:0) => Coenzyme A + TG(i-20:0/i-12:0/19:0); catalyst: Diacylglycerol O-acyltransferase 1 (DGAT1)

Linked pathways
Glycolysis via Dihydroxyacetone phosphate

References
PMID 18238778, PMID 21873652, PMID 16214399, PMID 8944226, PMID 24549054, PMID 7772607, PMID 14702039, PMID 17974005